# Biosynthesis of secondary metabolites - Lacticaseibacillus rhamnosus LOCK908 (part 1 of 2)
KEGG pathway lrc01110
Organism: Lacticaseibacillus rhamnosus LOCK908 (Prokaryotes > Bacteria > Bacilli > Lacticaseibacillus)
Derived from the reference map by orthology, which does not show that the pathway is active here.
Class: Pathway map

[Histidine biosynthesis, PRPP => histidine (module M00026, complete in this genome)]
1) 5-Phospho-alpha-D-ribose 1-diphosphate <=> 1-(5-Phospho-D-ribosyl)-ATP. 1-(5-Phospho-D-ribosyl)-ATP + Diphosphate <=> ATP + 5-Phospho-alpha-D-ribose 1-diphosphate (R01071, EC 2.4.2.17). Catalysed by ATP phosphoribosyltransferase: LOCK908_1503; ATP phosphoribosyltransferase regulatory subunit: LOCK908_1504.
2) 1-(5-Phospho-D-ribosyl)-ATP <=> Phosphoribosyl-AMP. 1-(5-Phospho-D-ribosyl)-ATP + H2O <=> Phosphoribosyl-AMP + Diphosphate (R04035, EC 3.6.1.31). Catalysed by phosphoribosyl-ATP pyrophosphohydrolase: LOCK908_1495.
3) Phosphoribosyl-AMP <=> 5-(5-Phospho-D-ribosylaminoformimino)-1-(5-phosphoribosyl)-imidazole-4-carboxamide. Phosphoribosyl-AMP + H2O <=> 5-(5-Phospho-D-ribosylaminoformimino)-1-(5-phosphoribosyl)-imidazole-4-carboxamide (R04037, EC 3.5.4.19). Catalysed by phosphoribosyl-AMP cyclohydrolase: LOCK908_1496.
4) 5-(5-Phospho-D-ribosylaminoformimino)-1-(5-phosphoribosyl)-imidazole-4-carboxamide <=> N-(5'-Phospho-D-1'-ribulosylformimino)-5-amino-1-(5''-phospho-D-ribosyl)-4-imidazolecarboxamide (R04640, EC 5.3.1.16). Catalysed by phosphoribosylformimino-5-aminoimidazole carboxamide ribotide isomerase: LOCK908_1498.
5) N-(5'-Phospho-D-1'-ribulosylformimino)-5-amino-1-(5''-phospho-D-ribosyl)-4-imidazolecarboxamide <=> D-erythro-1-(Imidazol-4-yl)glycerol 3-phosphate. N-(5'-Phospho-D-1'-ribulosylformimino)-5-amino-1-(5''-phospho-D-ribosyl)-4-imidazolecarboxamide + L-Glutamine <=> D-erythro-1-(Imidazol-4-yl)glycerol 3-phosphate + 1-(5'-Phosphoribosyl)-5-amino-4-imidazolecarboxamide + L-Glutamate (R04558, EC 4.3.2.10). Catalysed by imidazole glycerol-phosphate synthase subunit HisF: LOCK908_1497; imidazole glycerol-phosphate synthase subunit HisH: LOCK908_1499.
6) D-erythro-1-(Imidazol-4-yl)glycerol 3-phosphate <=> 3-(Imidazol-4-yl)-2-oxopropyl phosphate. D-erythro-1-(Imidazol-4-yl)glycerol 3-phosphate <=> 3-(Imidazol-4-yl)-2-oxopropyl phosphate + H2O (R03457, EC 4.2.1.19). Catalysed by imidazoleglycerol-phosphate dehydratase: LOCK908_1500.
7) 3-(Imidazol-4-yl)-2-oxopropyl phosphate <=> L-Histidinol phosphate. L-Histidinol phosphate + 2-Oxoglutarate <=> 3-(Imidazol-4-yl)-2-oxopropyl phosphate + L-Glutamate (R03243, EC 2.6.1.9). Catalysed by histidinol-phosphate aminotransferase: LOCK908_1494, LOCK908_1505.
8) L-Histidinol phosphate <=> L-Histidinol. L-Histidinol phosphate + H2O <=> L-Histidinol + Orthophosphate (R03013, EC 3.1.3.15). Catalysed by histidinol-phosphatase (PHP family): LOCK908_1275.
9) L-Histidinol <=> L-Histidinal. L-Histidinol + NAD+ <=> L-Histidinal + NADH + H+ (R03012, EC 1.1.1.23). Catalysed by histidinol dehydrogenase: LOCK908_1502.
10) L-Histidinal <=> L-Histidine. L-Histidinal + H2O + NAD+ <=> L-Histidine + NADH + H+ (R01163, EC 1.1.1.23). Catalysed by histidinol dehydrogenase: LOCK908_1502.

[Threonine biosynthesis, aspartate => homoserine => threonine (module M00018, complete in this genome)]
1) L-Aspartate <=> 4-Phospho-L-aspartate. ATP + L-Aspartate <=> ADP + 4-Phospho-L-aspartate (R00480, EC 2.7.2.4). Catalysed by aspartate kinase: LOCK908_0111, LOCK908_2226.
2) 4-Phospho-L-aspartate <=> L-Aspartate 4-semialdehyde. L-Aspartate 4-semialdehyde + Orthophosphate + NADP+ <=> 4-Phospho-L-aspartate + NADPH + H+ (R02291, EC 1.2.1.11). Catalysed by aspartate-semialdehyde dehydrogenase: LOCK908_0113.
3) L-Aspartate 4-semialdehyde <=> L-Homoserine. L-Homoserine + NAD+ <=> L-Aspartate 4-semialdehyde + NADH + H+ (R01773, EC 1.1.1.3). Catalysed by homoserine dehydrogenase: LOCK908_2225. Alternatively: L-Homoserine + NADP+ <=> L-Aspartate 4-semialdehyde + NADPH + H+ (R01775, EC 1.1.1.3). Catalysed by homoserine dehydrogenase: LOCK908_2225.
4) L-Homoserine <=> O-Phospho-L-homoserine. ATP + L-Homoserine <=> ADP + O-Phospho-L-homoserine (R01771, EC 2.7.1.39). Catalysed by homoserine kinase: LOCK908_2223.
5) O-Phospho-L-homoserine <=> L-Threonine. O-Phospho-L-homoserine + H2O <=> L-Threonine + Orthophosphate (R01466, EC 4.2.3.1). Catalysed by threonine synthase: LOCK908_2224.

[dTDP-L-Rha biosynthesis, Glc-1P => dTDP-L-Rha (module M00793, complete in this genome)]
1) D-Glucose 1-phosphate <=> dTDP-glucose. dTTP + D-Glucose 1-phosphate <=> Diphosphate + dTDP-glucose (R02328, EC 2.7.7.24). Catalysed by glucose-1-phosphate thymidylyltransferase: LOCK908_2107.
2) dTDP-glucose <=> dTDP-4-oxo-6-deoxy-D-glucose. dTDP-glucose <=> dTDP-4-oxo-6-deoxy-D-glucose + H2O (R06513, EC 4.2.1.46). Catalysed by dTDP-glucose 4,6-dehydratase: LOCK908_2105.
3) dTDP-4-oxo-6-deoxy-D-glucose <=> dTDP-4-dehydro-beta-L-rhamnose (R06514, EC 5.1.3.13). Catalysed by dTDP-4-dehydrorhamnose 3,5-epimerase: LOCK908_0103, LOCK908_2106.
4) dTDP-4-dehydro-beta-L-rhamnose <=> dTDP-L-rhamnose. dTDP-L-rhamnose + NADP+ <=> dTDP-4-dehydro-beta-L-rhamnose + NADPH + H+ (R02777, EC 1.1.1.133). Catalysed by dTDP-4-dehydrorhamnose reductase: LOCK908_2104.

[C10-C20 isoprenoid biosynthesis, bacteria (module M00364, complete in this genome)]
1) Dimethylallyl diphosphate + Isopentenyl diphosphate <=> Geranyl diphosphate. Dimethylallyl diphosphate + Isopentenyl diphosphate <=> Diphosphate + Geranyl diphosphate (R01658, EC 2.5.1.1). Catalysed by geranylgeranyl diphosphate synthase, type II: LOCK908_1717.
2) Geranyl diphosphate + Isopentenyl diphosphate <=> trans,trans-Farnesyl diphosphate. Geranyl diphosphate + Isopentenyl diphosphate <=> Diphosphate + trans,trans-Farnesyl diphosphate (R02003, EC 2.5.1.10). Catalysed by geranylgeranyl diphosphate synthase, type II: LOCK908_1717.
3) trans,trans-Farnesyl diphosphate + Isopentenyl diphosphate <=> Geranylgeranyl diphosphate. trans,trans-Farnesyl diphosphate + Isopentenyl diphosphate <=> Diphosphate + Geranylgeranyl diphosphate (R02061, EC 2.5.1.29). Catalysed by geranylgeranyl diphosphate synthase, type II: LOCK908_1717.

[Cysteine biosynthesis, serine => cysteine (module M00021, complete in this genome)]
1) L-Serine <=> O-Acetyl-L-serine. L-Serine + Acetyl-CoA <=> O-Acetyl-L-serine + CoA (R00586, EC 2.3.1.30). Catalysed by serine O-acetyltransferase: LOCK908_0560.
2) O-Acetyl-L-serine + Hydrogen sulfide <=> L-Cysteine. O-Acetyl-L-serine + Hydrogen sulfide <=> L-Cysteine + Acetate (R00897, EC 2.5.1.47). Catalysed by cysteine synthase: LOCK908_0561.

[Lysine biosynthesis, DAP aminotransferase pathway, aspartate => lysine (module M00527, partly present)]
1) L-Aspartate <=> 4-Phospho-L-aspartate. Reaction R00480 (LOCK908_0111, LOCK908_2226), as in step 1 of module M00018.
2) 4-Phospho-L-aspartate <=> L-Aspartate 4-semialdehyde. Reaction R02291 (LOCK908_0113), as in step 2 of module M00018.
3) L-Aspartate 4-semialdehyde <=> (2S,4S)-4-Hydroxy-2,3,4,5-tetrahydrodipicolinate. L-Aspartate 4-semialdehyde + Pyruvate <=> (2S,4S)-4-Hydroxy-2,3,4,5-tetrahydrodipicolinate + H2O (R10147, EC 4.3.3.7). Catalysed by 4-hydroxy-tetrahydrodipicolinate synthase: LOCK908_0105, LOCK908_0474.
4) (2S,4S)-4-Hydroxy-2,3,4,5-tetrahydrodipicolinate <=> 2,3,4,5-Tetrahydrodipicolinate. 2,3,4,5-Tetrahydrodipicolinate + NAD+ + H2O <=> (2S,4S)-4-Hydroxy-2,3,4,5-tetrahydrodipicolinate + NADH + H+ (R04198, EC 1.17.1.8). Catalysed by 4-hydroxy-tetrahydrodipicolinate reductase: LOCK908_0104. Alternatively: 2,3,4,5-Tetrahydrodipicolinate + NADP+ + H2O <=> (2S,4S)-4-Hydroxy-2,3,4,5-tetrahydrodipicolinate + NADPH + H+ (R04199, EC 1.17.1.8). Catalysed by 4-hydroxy-tetrahydrodipicolinate reductase: LOCK908_0104.
5) 2,3,4,5-Tetrahydrodipicolinate <=> LL-2,6-Diaminoheptanedioate. Reaction R07613. No gene is listed for this step.
6) LL-2,6-Diaminoheptanedioate <=> meso-2,6-Diaminoheptanedioate (R02735, EC 5.1.1.7). Catalysed by diaminopimelate epimerase: LOCK908_0112.
7) meso-2,6-Diaminoheptanedioate <=> L-Lysine. meso-2,6-Diaminoheptanedioate <=> L-Lysine + CO2 (R00451, EC 4.1.1.20). Catalysed by diaminopimelate decarboxylase: LOCK908_0109.

[C5 isoprenoid biosynthesis, mevalonate pathway (module M00095, partly present)]
1) Acetyl-CoA <=> Acetoacetyl-CoA. 2 Acetyl-CoA <=> CoA + Acetoacetyl-CoA (R00238, EC 2.3.1.9). Catalysed by acetyl-CoA C-acetyltransferase: LOCK908_1876.
2) Acetoacetyl-CoA + Acetyl-CoA <=> (S)-3-Hydroxy-3-methylglutaryl-CoA. (S)-3-Hydroxy-3-methylglutaryl-CoA + CoA <=> Acetyl-CoA + H2O + Acetoacetyl-CoA (R01978, EC 2.3.3.10). Catalysed by hydroxymethylglutaryl-CoA synthase: LOCK908_1874.
3) (S)-3-Hydroxy-3-methylglutaryl-CoA <=> (R)-Mevalonate. Reaction R02082. No gene is listed for this step.
4) (R)-Mevalonate <=> (R)-5-Phosphomevalonate. ATP + (R)-Mevalonate <=> ADP + (R)-5-Phosphomevalonate (R02245, EC 2.7.1.36). Catalysed by mevalonate kinase: LOCK908_1561.
5) (R)-5-Phosphomevalonate <=> (R)-5-Diphosphomevalonate. ATP + (R)-5-Phosphomevalonate <=> ADP + (R)-5-Diphosphomevalonate (R03245, EC 2.7.4.2). Catalysed by phosphomevalonate kinase: LOCK908_1153.
6) (R)-5-Diphosphomevalonate <=> Isopentenyl diphosphate. ATP + (R)-5-Diphosphomevalonate <=> ADP + Orthophosphate + Isopentenyl diphosphate + CO2 (R01121, EC 4.1.1.33). Catalysed by diphosphomevalonate decarboxylase: LOCK908_1562.
7) Isopentenyl diphosphate <=> Dimethylallyl diphosphate (R01123, EC 5.3.3.2). Catalysed by isopentenyl-diphosphate Delta-isomerase: LOCK908_1563.

[Tryptophan biosynthesis, chorismate => tryptophan (module M00023, partly present)]
1) Chorismate <=> Anthranilate. Reaction R00985 or R00986. No gene is listed for this step.
2) Anthranilate <=> N-(5-Phospho-D-ribosyl)anthranilate. N-(5-Phospho-D-ribosyl)anthranilate + Diphosphate <=> Anthranilate + 5-Phospho-alpha-D-ribose 1-diphosphate (R01073, EC 2.4.2.18). Catalysed by anthranilate phosphoribosyltransferase: LOCK908_0094.
3) N-(5-Phospho-D-ribosyl)anthranilate <=> 1-(2-Carboxyphenylamino)-1-deoxy-D-ribulose 5-phosphate (R03509, EC 5.3.1.24). Catalysed by phosphoribosylanthranilate isomerase: LOCK908_0092.
4) 1-(2-Carboxyphenylamino)-1-deoxy-D-ribulose 5-phosphate <=> Indoleglycerol phosphate. 1-(2-Carboxyphenylamino)-1-deoxy-D-ribulose 5-phosphate <=> Indoleglycerol phosphate + CO2 + H2O (R03508, EC 4.1.1.48). Catalysed by indole-3-glycerol phosphate synthase: LOCK908_0093.
5) Indoleglycerol phosphate <=> L-Tryptophan. L-Serine + Indoleglycerol phosphate <=> L-Tryptophan + D-Glyceraldehyde 3-phosphate + H2O (R02722, EC 4.2.1.20). Catalysed by tryptophan synthase alpha chain: LOCK908_0090; tryptophan synthase beta chain: LOCK908_0091.

[Ornithine-ammonia cycle (module M00978, partly present)]
1) Ammonia <=> L-Glutamine. ATP + L-Glutamate + Ammonia <=> ADP + Orthophosphate + L-Glutamine (R00253, EC 6.3.1.2). Catalysed by glutamine synthetase: LOCK908_0536, LOCK908_1734.
2) L-Glutamine <=> Carbamoyl phosphate. 2 ATP + L-Glutamine + HCO3- + H2O <=> 2 ADP + Orthophosphate + L-Glutamate + Carbamoyl phosphate (R00575, EC 6.3.5.5). Catalysed by carbamoyl-phosphate synthase large subunit: LOCK908_1515; carbamoyl-phosphate synthase small subunit: LOCK908_1516.
3) Carbamoyl phosphate <=> L-Citrulline. Reaction R01398. No gene is listed for this step.
4) L-Citrulline <=> N-(L-Arginino)succinate. ATP + L-Citrulline + L-Aspartate <=> AMP + Diphosphate + N-(L-Arginino)succinate (R01954, EC 6.3.4.5). Catalysed by argininosuccinate synthase: LOCK908_2897.
5) N-(L-Arginino)succinate <=> L-Arginine. N-(L-Arginino)succinate <=> Fumarate + L-Arginine (R01086, EC 4.3.2.1). Catalysed by argininosuccinate lyase: LOCK908_2898.
6) L-Arginine <=> CO2 + Ammonia. Reaction R13308. No gene is listed for this step.

[Trehalose biosynthesis, D-glucose-1P => trehalose (module M00565, partly present)]
1) D-Glucose 1-phosphate <=> ADP-glucose. ATP + D-Glucose 1-phosphate <=> Diphosphate + ADP-glucose (R00948, EC 2.7.7.27). Catalysed by glucose-1-phosphate adenylyltransferase: LOCK908_2092.
2) ADP-glucose <=> Amylose. ADP-glucose + Amylose <=> ADP + Amylose (R02421, EC 2.4.1.21). Catalysed by starch synthase: LOCK908_2090.
3) Amylose <=> Starch (R02110, EC 2.4.1.18). Catalysed by 1,4-alpha-glucan branching enzyme: LOCK908_2093.
4) Starch <=> Maltodextrin. Reaction R11261. No gene is listed for this step.
5) Maltodextrin <=> 1-alpha-D-[(1->4)-alpha-D-Glucosyl](n-1)-alpha-D-glucopyranoside. Reaction R01824. No gene is listed for this step.
6) 1-alpha-D-[(1->4)-alpha-D-Glucosyl](n-1)-alpha-D-glucopyranoside <=> alpha,alpha-Trehalose. Reaction R11256. No gene is listed for this step.

[Further reactions]
(S)-3-Hydroxy-3-methylglutaryl-CoA <=> (R)-Mevalonate. (R)-Mevalonate + CoA + 2 NAD+ <=> (S)-3-Hydroxy-3-methylglutaryl-CoA + 2 NADH + 2 H+ (R02081, EC 1.1.1.88). Catalysed by hydroxymethylglutaryl-CoA reductase: LOCK908_1875.
Pyruvate <=> (S)-2-Acetolactate. (S)-2-Acetolactate + CO2 <=> 2 Pyruvate (R00226, EC 2.2.1.6). Catalysed by acetolactate synthase I/II/III large subunit: LOCK908_1941.
3-Methyl-2-oxobutanoic acid <=> L-Valine. L-Valine + 2-Oxoglutarate <=> 3-Methyl-2-oxobutanoic acid + L-Glutamate (R01214, EC 2.6.1.42). Catalysed by branched-chain amino acid aminotransferase: LOCK908_2094.
2-Oxobutanoate <=> (S)-2-Aceto-2-hydroxybutanoate. Pyruvate + 2-Oxobutanoate <=> (S)-2-Aceto-2-hydroxybutanoate + CO2 (R08648, EC 2.2.1.6). Catalysed by acetolactate synthase I/II/III large subunit: LOCK908_1941.
(S)-3-Methyl-2-oxopentanoic acid <=> L-Isoleucine. L-Isoleucine + 2-Oxoglutarate <=> (S)-3-Methyl-2-oxopentanoic acid + L-Glutamate (R02199, EC 2.6.1.42). Catalysed by branched-chain amino acid aminotransferase: LOCK908_2094.
Coproporphyrinogen III <=> Protoporphyrinogen IX. Coproporphyrinogen III + 2 S-Adenosyl-L-methionine <=> Protoporphyrinogen IX + 2 CO2 + 2 L-Methionine + 2 5'-Deoxyadenosine (R06895, EC 1.3.98.3). Catalysed by oxygen-independent coproporphyrinogen III oxidase: LOCK908_1644.
Protoporphyrin <=> Heme. Protoporphyrin + Fe2+ <=> Heme + 2 H+ (R00310, EC 4.98.1.1). Catalysed by protoporphyrin/coproporphyrin ferrochelatase: LOCK908_2044.
2-Phosphoglycolate <=> Glycolate. 2-Phosphoglycolate + H2O <=> Glycolate + Orthophosphate (R01334, EC 3.1.3.18). Catalysed by phosphoglycolate phosphatase: LOCK908_0732.
Glycolate + Oxygen <=> Glyoxylate + Hydrogen peroxide (R00475, EC 1.1.3.15). Catalysed by glycolate dehydrogenase FAD-linked subunit: LOCK908_2385.
Glyoxylate + L-Glutamate <=> 2-Oxoglutarate + Glycine. Glycine + 2-Oxoglutarate <=> Glyoxylate + L-Glutamate (R00372, EC 2.6.1.-). Catalysed by 2-aminoadipate transaminase: LOCK908_2721.
Glycine <=> L-Serine. 5,10-Methylenetetrahydrofolate + Glycine + H2O <=> Tetrahydrofolate + L-Serine (R00945, EC 2.1.2.1). Catalysed by glycine hydroxymethyltransferase: LOCK908_1223.
Hydroxypyruvate <=> D-Glycerate. D-Glycerate + NAD+ <=> Hydroxypyruvate + NADH + H+ (R01388, EC 1.1.1.29). Catalysed by glycerate dehydrogenase: LOCK908_2953.
Glycine <=> Ammonia. Glycine + Tetrahydrofolate + NAD+ <=> 5,10-Methylenetetrahydrofolate + Ammonia + CO2 + NADH + H+ (R01221, EC 1.4.1.27). Catalysed by dihydrolipoyl dehydrogenase: LOCK908_1374.
Riboflavin <=> FMN. ATP + Riboflavin <=> ADP + FMN (R00549, EC 2.7.1.26). Catalysed by riboflavin kinase / FMN adenylyltransferase: LOCK908_1645.
FMN <=> FAD. ATP + FMN <=> Diphosphate + FAD (R00161, EC 2.7.7.2). Catalysed by riboflavin kinase / FMN adenylyltransferase: LOCK908_1645.
1,4-Dihydroxy-2-naphthoate + all-trans-Polyprenyl diphosphate <=> Demethylmenaquinol. all-trans-Polyprenyl diphosphate + 1,4-Dihydroxy-2-naphthoate <=> Demethylmenaquinol + Diphosphate + CO2 (R10757, EC 2.5.1.74). Catalysed by 1,4-dihydroxy-2-naphthoate polyprenyltransferase: LOCK908_2241, LOCK908_2355, LOCK908_2356.
D-Fructose 6-phosphate <=> D-Mannose 6-phosphate. D-Mannose 6-phosphate <=> D-Fructose 6-phosphate (R00772, EC 5.3.1.8). Catalysed by mannose-6-phosphate isomerase: LOCK908_0328.
4-(Cytidine 5'-diphospho)-2-C-methyl-D-erythritol <=> 2-Phospho-4-(cytidine 5'-diphospho)-2-C-methyl-D-erythritol. 4-(Cytidine 5'-diphospho)-2-C-methyl-D-erythritol + ATP <=> 2-Phospho-4-(cytidine 5'-diphospho)-2-C-methyl-D-erythritol + ADP (R05634, EC 2.7.1.148). Catalysed by 4-diphosphocytidyl-2-C-methyl-D-erythritol kinase: LOCK908_2651.
Anthraniloyl-CoA <=> 2-Methylquinolin-4-ol. Anthraniloyl-CoA + 2 Malonyl-CoA <=> 2-Methylquinolin-4-ol + 3 CO2 + 3 CoA (R12049, EC 2.3.1.-). Catalysed by acyl carrier protein: LOCK908_1695, LOCK908_2179.
Indoleglycerol phosphate <=> Indole. Indoleglycerol phosphate <=> Indole + D-Glyceraldehyde 3-phosphate (R02340, EC 4.2.1.20). Catalysed by tryptophan synthase alpha chain: LOCK908_0090; tryptophan synthase beta chain: LOCK908_0091.
L-Methionine <=> S-Adenosyl-L-methionine. Orthophosphate + Diphosphate + S-Adenosyl-L-methionine <=> ATP + L-Methionine + H2O (R00177, EC 2.5.1.6). Catalysed by S-adenosylmethionine synthetase: LOCK908_0904.
Chorismate <=> Prephenate (R01715, EC 5.4.99.5). Catalysed by chorismate mutase: LOCK908_1104.
Phenylpyruvate <=> L-Phenylalanine. L-Phenylalanine + 2-Oxoglutarate <=> Phenylpyruvate + L-Glutamate (R00694, EC 2.6.1.9). Catalysed by histidinol-phosphate aminotransferase: LOCK908_1494, LOCK908_1505.
L-Glutamate + L-Cysteine => gamma-L-Glutamyl-L-cysteine. ATP + L-Glutamate + L-Cysteine <=> ADP + Orthophosphate + gamma-L-Glutamyl-L-cysteine (R00894, EC 6.3.2.2). Catalysed by glutamate---cysteine ligase: LOCK908_1265.
trans,trans-Farnesyl diphosphate <=> di-trans,poly-cis-Undecaprenyl diphosphate. trans,trans-Farnesyl diphosphate + 8 Isopentenyl diphosphate <=> di-trans,poly-cis-Undecaprenyl diphosphate + 8 Diphosphate (R06447, EC 2.5.1.31). Catalysed by undecaprenyl diphosphate synthase: LOCK908_1659.
Acyl-carrier protein + Malonyl-CoA <=> Malonyl-[acyl-carrier protein]. Malonyl-CoA + Acyl-carrier protein <=> CoA + Malonyl-[acyl-carrier protein] (R01626, EC 2.3.1.39). Catalysed by [acyl-carrier-protein] S-malonyltransferase: LOCK908_2177.
Acetyl-CoA <=> Malonyl-CoA. ATP + Acetyl-CoA + HCO3- <=> ADP + Orthophosphate + Malonyl-CoA (R00742, EC 6.4.1.2). Catalysed by acetyl-CoA carboxylase, biotin carboxylase subunit: LOCK908_2172; acetyl-CoA carboxylase carboxyl transferase subunit alpha: LOCK908_2169; acetyl-CoA carboxylase carboxyl transferase subunit beta: LOCK908_2171; acetyl-CoA carboxylase biotin carboxyl carrier protein: LOCK908_2174.
cis-beta-D-Glucosyl-2-hydroxycinnamate <=> cis-2-Hydroxycinnamate. cis-beta-D-Glucosyl-2-hydroxycinnamate + H2O <=> cis-2-Hydroxycinnamate + D-Glucose (R04998, EC 3.2.1.21). Catalysed by beta-glucosidase: LOCK908_0672.
Malonyl-CoA <=> Dodecanoyl-[acyl-carrier protein]. Malonyl-CoA + Acetyl-CoA <=> Dodecanoyl-[acyl-carrier protein] (R11671). Catalysed by 3-oxoacyl-[acyl-carrier protein] reductase: LOCK908_0406, LOCK908_0950, LOCK908_2120, LOCK908_2176; [acyl-carrier-protein] S-malonyltransferase: LOCK908_2177.
Oxaloacetate <=> Phosphoenolpyruvate. ATP + Oxaloacetate <=> ADP + Phosphoenolpyruvate + CO2 (R00341, EC 4.1.1.49). Catalysed by phosphoenolpyruvate carboxykinase (ATP): LOCK908_1914.
Phosphoenolpyruvate + Glycerone <=> Pyruvate + Glycerone phosphate (R01012, EC 2.7.1.121). Catalysed by phosphoenolpyruvate---glycerone phosphotransferase subunit DhaK: LOCK908_0508.
Pyruvate <=> Phosphoenolpyruvate. ATP + Pyruvate <=> ADP + Phosphoenolpyruvate (R00200, EC 2.7.1.40). Catalysed by pyruvate kinase: LOCK908_1427.
Pyruvate <=> Acetyl-CoA. Pyruvate + CoA + NAD+ <=> Acetyl-CoA + CO2 + NADH + H+ (R00209, EC 1.2.1.104). Catalysed by pyruvate dehydrogenase E1 component subunit alpha: LOCK908_1371; pyruvate dehydrogenase E1 component subunit beta: LOCK908_1372; dihydrolipoyl dehydrogenase: LOCK908_1374; pyruvate dehydrogenase E2 component (dihydrolipoyllysine-residue acetyltransferase): LOCK908_1373.
L-Tyrosine <=> 3-(4-Hydroxyphenyl)pyruvate. L-Tyrosine + 2-Oxoglutarate <=> 3-(4-Hydroxyphenyl)pyruvate + L-Glutamate (R00734, EC 2.6.1.9). Catalysed by histidinol-phosphate aminotransferase: LOCK908_1494, LOCK908_1505.
Dimethylallyl diphosphate <=> tRNA containing 6-isopentenyladenosine. Dimethylallyl diphosphate + tRNA adenine <=> Diphosphate + tRNA containing 6-isopentenyladenosine (R01122, EC 2.5.1.75). Catalysed by tRNA dimethylallyltransferase: LOCK908_1738.
Menaquinone <=> Menaquinol. Menaquinone + H+ + NADH <=> Menaquinol + NAD+ (R02964, EC 1.6.5.2). Catalysed by NAD(P)H dehydrogenase (quinone): LOCK908_1619, LOCK908_2605.
Phylloquinol <=> Phylloquinone. Phylloquinone + NADH + H+ <=> Phylloquinol + NAD+ (R03816, EC 1.6.5.2). Catalysed by NAD(P)H dehydrogenase (quinone): LOCK908_1619, LOCK908_2605.
(S)-2-Acetolactate <=> (R)-Acetoin. (S)-2-Acetolactate <=> (R)-Acetoin + CO2 (R02948, EC 4.1.1.5). Catalysed by acetolactate decarboxylase: LOCK908_1939.
